Methane metabolism in Helicobacter cinaedi CCUG 18818 = ATCC BAA-847
Subsystem of 1206745.3 (emmamglass/PATHGENN), a genome-scale metabolic model of Helicobacter cinaedi CCUG 18818 = ATCC BAA-847. It holds 6 reactions and 6 genes.
The model file names no subsystems; reactions are grouped by the subsystem or pathway that their identifiers have in BiGG, VMH, KEGG or MetaCyc, so a group may be only a fragment of its pathway.
The model names genes by KEGG entries, such as byl:A4V09_14840. These are probably homologs, not this organism's own genes.

reaction | equation | compartment | EC | gene rule | PMID
rxn33380_c: carbon-monoxide,water:ferredoxin oxidoreductase | Reducedferredoxin + CO2 + 3 H+ <-> Oxidizedferredoxin + H2O + CO | cytosol | 1.2.7.4 | byl:A4V09_14840 | -
rxn15964_c: 5,10-methylenetetrahydromethanopterin:glycine hydroxymethyltransferase | H4MPT + L-Serine <-> 5,10-Methylenetetrahydromethanopterin + H2O + Glycine | cytosol | 2.1.2.-, 2.1.2.1 | hcb:HCBAA847_1121 | -
rxn31335_c: Fructose-Bisphosphate Aldolase, Putative | Glycerone-phosphate + Glyceraldehyde3-phosphate <-> D-fructose-1,6-bisphosphate | cytosol | 4.1.2.13 | hcb:HCBAA847_0736 | -
rxn31218_c: Fructose-1,6-Bisphosphatase, Putative / D-Fructose-1,6-Bisphosphate 1-Phosphohydrolase, Putative / Fbpase, Putative | H2O + D-fructose-1,6-bisphosphate <-> Phosphate + D-fructose-6-phosphate | cytosol | 3.1.3.11 | hcb:HCBAA847_0446 | -
rxn33750_c: Formate dehydrogenase (NADP+) | NADP + Formate -> NADPH + CO2 | cytosol | 1.17.1.10, 1.2.1.43 | gem:GM21_0673 | -
rxn06299_c: Hydrogen:Coenzyme F420 Oxidoreductase | Coenzyme F420 + H+ + H2 <-> Reduced coenzyme F420 | cytosol | 1.12.98.1 | mok:Metok_0179 | -